Path2Models BMID000000141790: Sphingolipid metabolism
Organism: Halomicrobium mukohataei (strain ATCC 700874 / DSM 12286 / JCM 9738 / NCIMB 13541)
2 reactions and 1 gene.
The model assigns no subsystems; reactions are grouped by the KEGG pathway of their KEGG reaction, so a group may be only a fragment of its pathway. Arrows are two-way because the pipeline did not curate directions.

reaction | equation | compartment | EC | gene rule | PMID
UDP-galactose:beta-D-glucosyl-(1<->1)-ceramide beta-1,4-galactosyltransferase | H(+) + UDP + lactosyl-N-acylsphingosine <-> beta-D-glucosyl-(1<->1)-ceramide + UDP-alpha-D-galactose | intracellular | 2.4.1.274, 2.4.1.275 | HMUK_RS15625 | -
R06099 | H2O + lactosyl-N-acylsphingosine <-> beta-D-glucosyl-(1<->1)-ceramide + D-galactopyranose | intracellular | 3.2.1.23 | HMUK_RS15625 | -